gaz_fluxes_update (AzizBenA/iABA974_SoF1_GEM): Transport, ABC system
Organism: an organism or community that the file does not name
27 reactions and 27 genes.
The model file names no subsystems; reactions are grouped by the subsystem or pathway that their identifiers have in BiGG, VMH, KEGG or MetaCyc, so a group may be only a fragment of its pathway.

1. GABA transport via ABC system  periplasm
   4-Aminobutanoate [periplasm] + ATP [cytosol] + H2O [cytosol] → 4-Aminobutanoate [cytosol] + ADP [cytosol] + H+ [cytosol] + Phosphate [cytosol]
   Genes: AAFOLC_02605

2. Cis 4 Hydroxy D proline transport via ABC system
   Cis 4 Hydroxy D proline [periplasm] + ATP [cytosol] + H2O [cytosol] → Cis 4 Hydroxy D proline [cytosol] + ADP [cytosol] + H+ [cytosol] + Phosphate [cytosol]
   Genes: AAFOLC_18310

3. Trans 4 Hydroxy D proline transport via ABC system
   Trans 4 Hydroxy L proline [periplasm] + ATP [cytosol] + H2O [cytosol] → Trans 4 Hydroxy L proline [cytosol] + ADP [cytosol] + H+ [cytosol] + Phosphate [cytosol]
   Genes: AAFOLC_18310

4. L Alaninylglutamate  LalaLglu  transport via ABC system  periplasm
   L-alanine-L-glutamate [periplasm] + ATP [cytosol] + H2O [cytosol] → L-alanine-L-glutamate [cytosol] + ADP [cytosol] + H+ [cytosol] + Phosphate [cytosol]
   Genes: AAFOLC_10560 and AAFOLC_10570 and AAFOLC_17460

5. L Alaninylhistidine  Ala His  transport via ABC system  periplasm
   L alaninylhistidine [periplasm] + ATP [cytosol] + H2O [cytosol] → ADP [cytosol] + L alaninylhistidine [cytosol] + H+ [cytosol] + Phosphate [cytosol]
   Genes: AAFOLC_10560 and AAFOLC_10570 and AAFOLC_17460

6. L Alaninylleucine  Ala Leu  transport via ABC system  periplasm
   L alaninylleucine [periplasm] + ATP [cytosol] + H2O [cytosol] → ADP [cytosol] + L alaninylleucine [cytosol] + H+ [cytosol] + Phosphate [cytosol]
   Genes: AAFOLC_10560 and AAFOLC_10570 and AAFOLC_17460

7. L Alaninylthreonine  Ala thr  transport via ABC system  periplasm
   L alaninylthreonine [periplasm] + ATP [cytosol] + H2O [cytosol] → ADP [cytosol] + L alaninylthreonine [cytosol] + H+ [cytosol] + Phosphate [cytosol]
   Genes: AAFOLC_10560 and AAFOLC_10570 and AAFOLC_17460

8. L Alaninyltryptophan  Ala Trp  transport via ABC system  periplasm
   L alaninyltryptophan [periplasm] + ATP [cytosol] + H2O [cytosol] → ADP [cytosol] + L alaninyltryptophan [cytosol] + H+ [cytosol] + Phosphate [cytosol]
   Genes: AAFOLC_10560 and AAFOLC_10570 and AAFOLC_17460

9. Carnosine transport via ABC system  periplasm
   ATP [cytosol] + L-Carnosine [periplasm] + H2O [cytosol] → ADP [cytosol] + L-Carnosine [cytosol] + H+ [cytosol] + Phosphate [cytosol]
   Genes: AAFOLC_10560 and AAFOLC_10570 and AAFOLC_17460

10. D leucine transport via ABC system  periplasm
   ATP [cytosol] + H2O [cytosol] + D Leucine [periplasm] → ADP [cytosol] + H+ [cytosol] + D Leucine [cytosol] + Phosphate [cytosol]

11. D Ornithine transport via ABC system  periplasm
   ATP [cytosol] + H2O [cytosol] + D-Ornithine [periplasm] → ADP [cytosol] + H+ [cytosol] + D-Ornithine [cytosol] + Phosphate [cytosol]
   Genes: AAFOLC_08160

12. D valine transport via ABC system  periplasm
   ATP [cytosol] + H2O [cytosol] + D Valine [periplasm] → ADP [cytosol] + H+ [cytosol] + Phosphate [cytosol] + D Valine [cytosol]
   Genes: AAFOLC_12280 and AAFOLC_13220 and AAFOLC_13235 and AAFOLC_13240 and AAFOLC_13250

13. L Glycinylglutamine  Gly Gln  transport via ABC system  periplasm
   ATP [cytosol] + L glycinylglutamine [periplasm] + H2O [cytosol] → ADP [cytosol] + L glycinylglutamine [cytosol] + H+ [cytosol] + Phosphate [cytosol]
   Genes: AAFOLC_10560 and AAFOLC_10570 and AAFOLC_17460

14. L Glycinylglutamate  Gly Glu  transport via ABC system  periplasm
   ATP [cytosol] + L glycinylglutamate [periplasm] + H2O [cytosol] → ADP [cytosol] + L glycinylglutamate [cytosol] + H+ [cytosol] + Phosphate [cytosol]
   Genes: AAFOLC_10560 and AAFOLC_10570 and AAFOLC_17460

15. L Glycinilglycine  Gly Gly  transport via ABC system  periplasm
   ATP [cytosol] + Glycylglycine [periplasm] + H2O [cytosol] → ADP [cytosol] + Glycylglycine [cytosol] + H+ [cytosol] + Phosphate [cytosol]
   Genes: AAFOLC_10560 and AAFOLC_10570 and AAFOLC_17460

16. L Glycinylmethionine  Gly Met  transport via ABC system  periplasm
   ATP [cytosol] + L Glycinylmethionine [periplasm] + H2O [cytosol] → ADP [cytosol] + L Glycinylmethionine [cytosol] + H+ [cytosol] + Phosphate [cytosol]
   Genes: AAFOLC_10560 and AAFOLC_10570 and AAFOLC_17460

17. L Glycinilphenylalanin  Gly Phe  transport via ABC system  periplasm
   ATP [cytosol] + Glycylphenylalanine [periplasm] + H2O [cytosol] → ADP [cytosol] + Glycylphenylalanine [cytosol] + H+ [cytosol] + Phosphate [cytosol]
   Genes: AAFOLC_10560 and AAFOLC_10570 and AAFOLC_17460

18. L Glycinylserine  Gly Ser  transport via ABC system  periplasm
   ATP [cytosol] + L glycinylserine [periplasm] + H2O [cytosol] → ADP [cytosol] + L glycinylserine [cytosol] + H+ [cytosol] + Phosphate [cytosol]
   Genes: AAFOLC_10560 and AAFOLC_10570 and AAFOLC_17460

19. L Histidinylglycine  His Gly  transport via ABC system  periplasm
   ATP [cytosol] + H2O [cytosol] + L histidinylglycine [periplasm] → ADP [cytosol] + H+ [cytosol] + L histidinylglycine [cytosol] + Phosphate [cytosol]
   Genes: AAFOLC_10560 and AAFOLC_10570 and AAFOLC_17460

20. L Histidinylhistidine  His His  transport via ABC system  periplasm
   ATP [cytosol] + H2O [cytosol] + L histidinylhistidine [periplasm] → ADP [cytosol] + H+ [cytosol] + L histidinylhistidine [cytosol] + Phosphate [cytosol]
   Genes: AAFOLC_10560 and AAFOLC_10570 and AAFOLC_17460

21. L leucylleucine  leuleu  transport via ABC system  periplasm
   ATP [cytosol] + H2O [cytosol] + Leucylleucine [periplasm] → ADP [cytosol] + H+ [cytosol] + Leucylleucine [cytosol] + Phosphate [cytosol]
   Genes: AAFOLC_10560 and AAFOLC_10570 and AAFOLC_17460

22. Carbamoylputrescine transport via ABC system  periplasm
   N-Carbamoylputrescine [periplasm] + ATP [cytosol] + H2O [cytosol] → N-Carbamoylputrescine [cytosol] + ADP [cytosol] + H+ [cytosol] + Phosphate [cytosol]

23. Phenylacetaldehyde transport via ABC system  periplasm
   ATP [cytosol] + H2O [cytosol] + Phenylacetaldehyde [periplasm] → ADP [cytosol] + H+ [cytosol] + Phenylacetaldehyde [cytosol] + Phosphate [cytosol]
   Genes: AAFOLC_18485

24. Phenyl ethylamine transport via ABC system  periplasm
   ATP [cytosol] + H2O [cytosol] + Phenethylamine [periplasm] → ADP [cytosol] + H+ [cytosol] + Phenethylamine [cytosol] + Phosphate [cytosol]
   Genes: AAFOLC_18485

25. Siroheme transport via ABC system  periplasm to cytosol
   ATP [cytosol] + H2O [cytosol] + Siroheme [periplasm] → ADP [cytosol] + H+ [cytosol] + Phosphate [cytosol] + Siroheme [cytosol]
   Genes: AAFOLC_08385 and AAFOLC_17325 and AAFOLC_17330

26. Urea transport via ABC system (periplasm)
   ATP [cytosol] + H2O [cytosol] + Urea [periplasm] → ADP [cytosol] + H+ [cytosol] + Phosphate [cytosol] + Urea [cytosol]
   Genes: (AAFOLC_08785 and AAFOLC_11090) or (AAFOLC_17155 and AAFOLC_17160 and AAFOLC_17165 and AAFOLC_17170 and AAFOLC_17175)

27. Pentanesulfonate transport via ABC system  periplasm
   ATP [cytosol] + H2O [cytosol] + Pentanesulfonate [periplasm] → ADP [cytosol] + H+ [cytosol] + Pentanesulfonate [cytosol] + Phosphate [cytosol]
   Genes: (AAFOLC_11255 and AAFOLC_13370) or (AAFOLC_01820 and AAFOLC_19670 and AAFOLC_19675)

Genes: AAFOLC_02605, AAFOLC_18310, AAFOLC_10560, AAFOLC_10570, AAFOLC_17460, AAFOLC_08160, AAFOLC_12280, AAFOLC_13220, AAFOLC_13235, AAFOLC_13240, AAFOLC_13250, AAFOLC_18485, AAFOLC_08385, AAFOLC_17325, AAFOLC_17330, AAFOLC_08785, AAFOLC_11090, AAFOLC_17155, AAFOLC_17160, AAFOLC_17165, AAFOLC_17170, AAFOLC_17175, AAFOLC_11255, AAFOLC_13370, AAFOLC_01820, AAFOLC_19670, AAFOLC_19675